Cardiolipin Biosynthesis CL(20:2(11Z,14Z)/22:6(4Z,7Z,10Z,13Z,16Z,19Z)/22:5(7Z,10Z,13Z,16Z,19Z)/20:5(5Z,8Z,11Z,14Z,17Z)) (SMP0256213)

Organism: Homo sapiens
Category: Metabolite Pathway / Metabolic

Summary
Cardiolipin (CL) is an important component of the inner mitochondrial membrane where it constitutes about 20% of the total lipid composition. It is essential for the optimal function of numerous enzymes that are involved in mitochondrial energy metabolism (Wikipedia). Cardiolipin biosynthesis occurs mainly in the mitochondria, but there also exists an alternative synthesis route for CDP-diacylglycerol that takes place in the endoplasmic reticulum. This second route may supplement this pathway. All membrane-localized enzymes are coloured dark green in the image. First, dihydroxyacetone phosphate (or glycerone phosphate) from glycolysis is used by the cytosolic enzyme glycerol-3-phosphate dehydrogenase [NAD(+)] to synthesize sn-glycerol 3-phosphate. Second, the mitochondrial outer membrane enzyme glycerol-3-phosphate acyltransferase esterifies an acyl-group to the sn-1 position of sn-glycerol 3-phosphate to form 1-acyl-sn-glycerol 3-phosphate (lysophosphatidic acid or LPA). Third, the enzyme 1-acyl-sn-glycerol-3-phosphate acyltransferase converts LPA into phosphatidic acid (PA or 1,2-diacyl-sn-glycerol 3-phosphate) by esterifying an acyl-group to the sn-2 position of the glycerol backbone. PA is then transferred to the inner mitochondrial membrane to continue cardiolipin synthesis. Fourth, magnesium-dependent phosphatidate cytidylyltransferase catalyzes the conversion of PA into CDP-diacylglycerol. Fifth, CDP-diacylglycerol--glycerol-3-phosphate 3-phosphatidyltransferase synthesizes phosphatidylglycerophosphate (PGP). Sixth, phosphatidylglycerophosphatase and protein-tyrosine phosphatase dephosphorylates PGP to form phosphatidylglycerol (PG). Last, cardiolipin synthase catalyzes the synthesis of cardiolipin by transferring a phosphatidyl group from a second CDP-diacylglycerol to PG. It requires a divalent metal cation cofactor.

Reactions among these elements
1. Dihydroxyacetone phosphate + NADH => Glycerol 3-phosphate + NAD; enzyme: Glycerol-3-phosphate dehydrogenase [NAD(+)], cytoplasmic (GPD1)
2. Eicosadienoyl-CoA + Glycerol 3-phosphate => Coenzyme A + LysoPA(20:2(11Z,14Z)/0:0); enzyme: Glycerol-3-phosphate acyltransferase (GPAM)
3. LysoPA(20:2(11Z,14Z)/0:0) + Docosahexaenoyl-CoA => Coenzyme A + PA(20:2(11Z,14Z)/22:6(4Z,7Z,10Z,13Z,16Z,19Z)); enzyme: 1-Acyl-sn-glycerol-3-phosphate acyltransferase epsilon

Proteins
Glycerol-3-phosphate dehydrogenase [NAD(+)], cytoplasmic (GPD1, P21695); 1-Acyl-sn-glycerol-3-phosphate acyltransferase epsilon (AGPAT5, Q9NUQ2); Phosphatidate cytidylyltransferase 2 (CDS2, O95674); CDP-diacylglycerol--glycerol-3-phosphate 3-phosphatidyltransferase, mitochondrial (PGS1, Q32NB8); Phosphatidylglycerophosphatase and protein-tyrosine phosphatase 1 (PTPMT1, Q8WUK0); Cardiolipin synthase (CRLS1, Q9UJA2); Glycerol-3-phosphate acyltransferase

Genes in the diagram
GPAM

Metabolites
Coenzyme A; Cytidine monophosphate; Cytidine triphosphate; Dihydroxyacetone phosphate; Docosahexaenoyl-CoA; Eicosadienoyl-CoA; Glycerol 3-phosphate; Hydrogen Ion; LysoPA(20:2(11Z,14Z)/0:0); NAD; NADH; PA(20:2(11Z,14Z)/22:6(4Z,7Z,10Z,13Z,16Z,19Z)); PG(16:0/16:0); Phosphate; Pyrophosphate; Water

References
PMID 16678169, PMID 21173190, PMID 22409430, PMID 18238778, PMID 24549054, PMID 7772607, PMID 14702039, PMID 17974005